Exchange and demand reactions in an organism or community that the file does not name
Subsystem of SRR9275238.asm1 (Gibbons-Lab/2021_microbiome_course_data), a genome-scale metabolic model of an organism or community that the file does not name. It holds 233 reactions.

Boundary reactions, cytosol, leaves the system: 2-Octaprenyl-6-hydroxyphenol; P-Cresol; Lipoate (protein bound).
Boundary reactions, extracellular space, both ways: (S)-Propane-1,2-diol; 1,5-Diaminopentane; 2,5-diketo-D-gluconate; 2-Aminoethylphosphonate; 2-Dehydro-D-gluconate; N 2 methyl 3 5 dinitrophenyl 4 methyl 3 5 dinitroaniline; 2 methylpropanoic acid; 2-Phosphoglycolate; N N bis 3 5 dinitrotolyl amine; 3 methylbutanoic acid; 3-Oxoadipate; 4-Aminobutanoate; 4-Amino-5-hydroxymethyl-2-methylpyrimidine; 4-Hydroxy-benzyl alcohol; 4-Hydroxybenzoate; Trans 4 Hydroxy L proline; 5'-deoxyribose; L-alanine-L-glutamate; Alpha L Arabinan; L-Cysteate; 3 hydroxy 5Z 8Z tetradecedienic acid; D-Arabitol; L Arabinitol; Acetoacetate; Acetaldehyde; N-Acetyl-D-glucosamine; N-Acetyl-D-mannosamine; N-Acetylneuraminate; R Acetoin; Acetamide; Adenine; 2-Oxoglutarate; Beta-Alanine; Ala L asp L; Ala L glu L; D-Alanine; L-Alanine; D-Alanyl-D-alanine; N-Acetyl-D-glucosamine(anhydrous)N-Acetylmuramic acid; L-Arabinose; Alpha-L-Arabinan (3 subunits); Arbutin 6-phosphate; Arbutin; L-Arginine; L-Ascorbate; L-Asparagine; Arsenite; L-Aspartate; Beta Alaninamide; Biotin; Benzyl alcohol; Calcium; Cellobiose; Cys Gly; Choline; Chsterol c; N,N'-diacetylchitobiose; Citrate; Chloride; CO2; Carbon monoxide; Coenzyme A; Co2+; Creatine cytosol; L-Carnitine; Creatinine; Cytosine; Copper; L-Cysteine; Decanoate (n-C10:0); Dextrin; 4,5-dihydroxy-2,3-pentanedione; Deoxyribose; 1-deoxy-D-xylulose; Enterochelin; Ethanolamine; Fe2+; Iron (Fe3+); Fe(III)dicitrate; Ferrypyoverdine P putida KT2440 specific; Fe-enterobactin; Folate; D-Fructose; L-fuculose; Sn-Glycero-3-phosphocholine; Sn-Glycero-3-phosphoethanolamine; Glycerophosphoglycerol; Sn-Glycero-3-phospho-1-inositol; Glycerophosphoserine; Beta D-Galactose; D-Galactose; Galactomannan(n=4 repeat units mannose, alpha-1,4 man); Galactomannan(n=6 repeat units mannose, alpha-1,4 man); Galactitol; D-Glucosamine; Glycolaldehyde; D-Glucose; Alpha D-glucose; D-Glucarate; L-Glutamine; L-Glutamate; Beta-1,3/1,4-glucan (Barley, n=4, Glc beta1->3,4 Glc); Beta-1,3/1,4-glucan (Barley, n=6, Glc beta1->3,4 Glc); Glutarate; Gly asn L; Gly asp L; Glycine; Gly glu L; Gly pro L C7H12N2O3; D-Glyceraldehyde; Glycine betaine; Glycerol 3-phosphate; Glycerol; Glycolate; Reduced glutathione; Guanine; H2O; Hydrogen sulfide; H+; Bicarbonate; Hexanesulfonate; 3-[(3aS,4S,5R,7aS)-5-hydroxy-7a-methyl-1-oxo-octahydro-1H-indene-4-carboxylate; L-Histidine; L-Homoserine; Hexanoate (n-C6:0); Hypoxanthine; Isobutanol; Isocitrate; L-Isoleucine; Indole 3 acetate; Myo-Inositol; Iron bound extracellular staphyloferrin A; Iron bound extracellular staphyloferrin B; Potassium; Lactose; L-Leucine; Lipoate; Laminaribiose; L-Lysine; D-Malate; L-Malate; Maltose; Maltoheptaose; Maltohexaose; Maltotriose; Maltotetraose; D-Mannose; Mannobiose (beta-1,4); Mannotriose (beta-1,4); Melibiose.
Boundary reactions, extracellular space, both ways: Methanol; Met L ala L C8H16N2O3S; D-Methionine; L-Methionine; L methionine R oxide; L Methionine S oxide; L-methionine-R-sulfoxide; L-Methionine Sulfoxide; Magnesium; S-Methyl-L-methionine; Manganese; D-Mannitol; Molybdate; Methanesulfonate; Nicotinamide; Ammonium; Nitrite; Nitrate; O2; Octanoate (n-C8:0); Ornithine; Oxalate; Phenylacetaldehyde; Phenylethyl alcohol; Phenethylamine; L-Phenylalanine; Protoheme; Phosphate; Propionate (n-C3:0); Propanoyl phosphate; Diphosphate; L-Proline; Proline-histidine-glutamine tripeptide; Putrescine; Pyoverdine P putida specific; Raffinose; Ribitol; D-Ribose; Riboflavin C17H20N4O6; L-Rhamnose; Sulfur; Salmochelin-S4; Salmochelin-S4-Fe-III; D-Sorbitol; Selenate; D-Serine; L-Serine; Serine-glutamine-glycine tripeptide; Shikimate; Selenite; Sulfite; Sulfate; Spermidine; Staphyloferrin A; Staphyloferrin B; Succinate; Sucrose; L-tartrate; Taurine; Tetrathionate; Thiamin; L-Threonine; Thymine; 2 4 6 Trinitrotoluene; Trehalose; L-Tryptophan; Thiosulfate; L-Tyrosine; Undecaprenyl diphosphate; Undecaprenyl phosphate; Uracil; Urate; Urea; L-Valine; Xanthine; Xylotriose; D-Xylose; Xylan (4 backbone units, 1 glcur side chain); Xylobiose; Zinc.